One subsystem of Lactobacillus paracasei strain RI-194 (Tjmoutinho/Lactobacillus), a genome-scale metabolic model of Lacticaseibacillus paracasei: 4 reactions and 6 genes.
The model file names no subsystems; reactions are grouped by the subsystem or pathway that their identifiers have in BiGG, VMH, KEGG or MetaCyc, so a group may be only a fragment of its pathway.

1. D-arabino-hex-3-ulose-6-phosphate isomerase, EC 5.3.1.27
   D-arabino-6-Phospho-hex-3-ulose <-> D-fructose-6-phosphate  (cytosol)
   Genes: 1597__SBML_DOTkSBML_DOT__peg_._962

2. ATP:D-fructose-6-phosphate 1-phosphotransferase, EC 2.7.1.11
   ATP + D-fructose-6-phosphate <-> ADP + H+ + D-fructose-1,6-bisphosphate  (cytosol)
   Genes: 1597__SBML_DOTkSBML_DOT__peg_._396 or 1597__SBML_DOTkSBML_DOT__peg_._2039

3. D-Fructose-1,6-bisphosphate 1-phosphohydrolase, EC 3.1.3.11
   H2O + D-fructose-1,6-bisphosphate -> Phosphate + D-fructose-6-phosphate  (cytosol)
   Genes: 1597__SBML_DOTkSBML_DOT__peg_._1350 or 1597__SBML_DOTkSBML_DOT__peg_._2038

4. D-fructose-1,6-bisphosphate D-glyceraldehyde-3-phosphate-lyase (glycerone-phosphate-forming), EC 4.1.2.13
   D-fructose-1,6-bisphosphate <-> Glycerone-phosphate + Glyceraldehyde3-phosphate  (cytosol)
   Genes: 1597__SBML_DOTkSBML_DOT__peg_._913

Subsystem: Methane metabolism